# De Novo Triacylglycerol Biosynthesis TG(20:2(11Z,14Z)/20:5(5Z,8Z,11Z,14Z,17Z)/20:5(5Z,8Z,11Z,14Z,17Z)) (SMP0076536, PW077552)

Organism: Bos taurus
Category: Metabolic

## Summary
A triglyceride (TG, triacylglycerol, TAG, or triacylglyceride) is an ester derived from glycerol and three fatty acids. Triglycerides are the main constituents of body fat in humans and other animals, as well as vegetable fat. They are also present in the blood to enable the bidirectional transference of adipose fat and blood glucose from the liver, and are a major component of human skin oils (Wikipedia). De novo biosynthesis of triglycerides is also known as the phosphatidic acid pathway, and it is mainly associated with the liver and adipose tissue. All membrane-localized enzymes are coloured dark green in the image. First, dihydroxyacetone phosphate (or glycerone phosphate) from glycolysis is used by the cytosolic enzyme glycerol-3-phosphate dehydrogenase [NAD(+)] to synthesize sn-glycerol 3-phosphate. Second, the mitochondrial outer membrane enzyme glycerol-3-phosphate acyltransferase esterifies an acyl-group to the sn-1 position of sn-glycerol 3-phosphate to form 1-acyl-sn-glycerol 3-phosphate (lysophosphatidic acid or LPA). The next three steps are localized to the endoplasmic reticulum membrane. The enzyme 1-acyl-sn-glycerol-3-phosphate acyltransferase converts LPA into phosphatidic acid (1,2-diacyl-sn-glycerol 3-phosphate) by esterifying an acyl-group to the sn-2 position of the glycerol backbone. Next, magnesium-dependent phosphatidate phosphatase catalyzes the conversion of phosphatidic acid into diacylglycerol. Last, the enzyme diacylglycerol O-acyltransferase synthesizes triacylglycerol from diacylglycerol and a fatty acyl-CoA.

## Reactions and transport
1. NADH + Dihydroxyacetone phosphate + Hydrogen Ion => NAD + Glycerol 3-phosphate; catalyst: Glycerol-3-phosphate dehydrogenase [NAD(+)], cytoplasmic (GPD1)
2. Eicosadienoyl-CoA + Glycerol 3-phosphate => Coenzyme A + LPA(20:2(11Z,14Z)/0:0); catalyst: Dihydroxyacetone phosphate acyltransferase (GNPAT)
3. Transport: LPA(20:2(11Z,14Z)/0:0) [Mitochondrial Outer Membrane] => LPA(20:2(11Z,14Z)/0:0) [Endoplasmic Reticulum Membrane]
4. Eicosapentaenoyl-CoA + LPA(20:2(11Z,14Z)/0:0) => Coenzyme A + PA(20:2(11Z,14Z)/20:5(5Z,8Z,11Z,14Z,17Z)); catalyst: 1-acyl-sn-glycerol-3-phosphate acyltransferase alpha (AGPAT1)
5. Water + PA(20:2(11Z,14Z)/20:5(5Z,8Z,11Z,14Z,17Z)) => DG(20:2(11Z,14Z)/20:5(5Z,8Z,11Z,14Z,17Z)/0:0) + Phosphate; catalyst: Lipin 1 (LPIN1)
6. Eicosapentaenoyl-CoA + DG(20:2(11Z,14Z)/20:5(5Z,8Z,11Z,14Z,17Z)/0:0) => Coenzyme A + TG(20:2(11Z,14Z)/20:5(5Z,8Z,11Z,14Z,17Z)/20:5(5Z,8Z,11Z,14Z,17Z)); catalyst: Diacylglycerol O-acyltransferase 1 (DGAT1)

## Linked pathways
Glycolysis via Dihydroxyacetone phosphate

## Proteins
Glycerol-3-phosphate dehydrogenase [NAD(+)], cytoplasmic (GPD1, Q5EA88); Dihydroxyacetone phosphate acyltransferase (GNPAT, A4IF87); Lipin 1 (LPIN1, E1BPE8); Diacylglycerol O-acyltransferase 1 (DGAT1, Q8MK44); 1-acyl-sn-glycerol-3-phosphate acyltransferase alpha (AGPAT1, Q95JH2)

## Metabolites
Coenzyme A; DG(20:2(11Z,14Z)/20:5(5Z,8Z,11Z,14Z,17Z)/0:0); Dihydroxyacetone phosphate; Eicosadienoyl-CoA; Eicosapentaenoyl-CoA; Glycerol 3-phosphate; Hydrogen Ion; LPA(20:2(11Z,14Z)/0:0); NAD; NADH; PA(20:2(11Z,14Z)/20:5(5Z,8Z,11Z,14Z,17Z)); Phosphate; TG(20:2(11Z,14Z)/20:5(5Z,8Z,11Z,14Z,17Z)/20:5(5Z,8Z,11Z,14Z,17Z)); Water